Organism: Saccharomyces cerevisiae S288C
Source: YMDB

## Reactions of these enzymes among the pathway's metabolites
1. PA(14:1(11Z)/16:0) + Hydrogen Ion + Cytidine triphosphate => Pyrophosphate + CDP-DG(14:1(11Z)/16:0); enzyme: Phosphatidate cytidylyltransferase (CDS1), Phosphatidate cytidylyltransferase, mitochondrial (TAM41)
2. CDP-DG(14:1(11Z)/16:0) + Glycerol 3-phosphate => PGP(14:1(11Z)/16:0) + Hydrogen Ion + Cytidine monophosphate; enzyme: CDP-diacylglycerol--glycerol-3-phosphate 3-phosphatidyltransferase (PGS1)
3. PGP(14:1(11Z)/16:0) + Water => Phosphate + PG(14:1(11Z)/16:0); enzyme: Phosphatidylglycerophosphatase GEP4, mitochondrial (GEP4)
4. PG(14:1(11Z)/16:0) + CDP-DG(16:1(9Z)/24:1(11Z)) => Cytidine monophosphate + Hydrogen Ion + CL(14:1(11Z)/16:0/16:1(9Z)/24:1(11Z)); enzyme: Cardiolipin synthase (CRD1)
5. CL(14:1(11Z)/16:0/16:1(9Z)/24:1(11Z)) => 1-MLCL(0:0/16:0/16:0/16:0); enzyme: Cld1p (N1P9W4)
6. 2-MLCL(16:0/16:0/16:0/0:0) => CL(14:1(11Z)/16:0/16:1(9Z)/24:1(11Z)); enzyme: Taz1p (N1NWI7)

## Proteins
Probable 1-acyl-sn-glycerol-3-phosphate acyltransferase (SLC1, YDL052C, P33333); Glycerol-3-phosphate O-acyltransferase 1 (GPT1, YBL011W, P32784); Glycerol-3-phosphate O-acyltransferase 2 (GPT2, YKR067W, P36148); Lysophospholipid acyltransferase (ALE1, YOR175C, Q08548); CDP-diacylglycerol--glycerol-3-phosphate 3-phosphatidyltransferase (PGS1, YCL004W, P25578); Phosphatidate cytidylyltransferase (CDS1, YBR029C, P38221); Cardiolipin synthase (CRD1, YDL142C, Q07560); Lipase 5 (TGL5, YOR081C, Q12043); Lipase 4 (TGL4, YKR089C, P36165); Phosphatidylglycerophosphatase GEP4, mitochondrial (GEP4, YHR100C, P38812); Taz1p (N1NWI7); Cld1p (N1P9W4); Mitochondrial distribution and morphology protein 35 (MDM35, YKL053C-A, O60200); Mitochondrial distribution and morphology protein 10 (MDM10, YAL010C, P18409); Maintenance of mitochondrial morphology protein 1 (MMM1, YLL006W, P41800); Mitochondrial distribution and morphology protein 34 (MDM34, YGL219C, P53083); Phosphatidate cytidylyltransferase, mitochondrial (TAM41, YGR046W, P53230); Protein UPS1, mitochondrial (UPS1, YLR193C, Q05776); Lysophosphatidic acid:oleoyl-CoA acyltransferase 1 (LOA1, YPR139C, Q06508); Mitochondrial distribution and morphology protein 12 (MDM12, YOL009C, Q92328)

## Metabolites
Coenzyme A; Glycerol 3-phosphate; Pyrophosphate; LPA(16:0/0:0); Cytidine triphosphate; Palmityl-CoA; Dihydroxyacetone phosphate; Cytidine monophosphate; NADPH; NADP; hexadec-2-enoyl-CoA; palmitoyl-CoA; hydron; water; phosphate; PA(16:0/16:1(9Z)); CL(14:1(11Z)/16:0/16:1(9Z)/24:1(11Z)); 1-MLCL(0:0/16:0/16:0/16:0); 2-MLCL(16:0/16:0/16:0/0:0); CDP-DG(14:1(11Z)/16:0); CDP-DG(16:1(9Z)/24:1(11Z)); PA(14:1(11Z)/16:0); PGP(14:1(11Z)/16:0); PG(14:1(11Z)/16:0); Glycerone phosphate

Pathway: Cardiolipin Biosynthesis CL(14:1(11Z)/16:0/16:1(9Z)/24:1(11Z)) (PW010010)